CoA synthesis in Staphylococcus epidermidis NIH06004
Subsystem of AGORA2 Staphylococcus epidermidis NIH06004, a genome-scale metabolic model of Staphylococcus epidermidis NIH06004, version 2.01. It holds 12 reactions and 13 genes.

1. acyl-carrier protein synthase, EC 2.7.8.7
   apoprotein + CoA => acyl carrier protein + H+ + adenosine 3,5-bismonophosphate(4-)  (cytosol)
   Genes: HMPREF1389_RS01230 or (WP_002505056.1 or HMPREF1389_RS10440)

2. ATP:Pantothenate 4-Phosphotransferase, EC 2.7.1.33
   ATP + pantetheine <=> ADP + H+ + Pantetheine 4-phosphate  (cytosol)
   Genes: 1155134.3.2302_8.peg

3. Phosphopantetheine Adenylyltransferase (Ec 2.7.7.3)
   ATP + H+ + Pantetheine 4-phosphate => Dephospho-CoA + Diphosphate  (cytosol)
   Genes: 1155134.3.1052_15.peg

4. Dephospho Coenzyme A Kinase, EC 2.7.1.24
   ATP + Dephospho-CoA => ADP + CoA + H+  (cytosol)
   Genes: 1155134.3.1991_12.peg

5. 2 dehydropantoate formaldehyde lyase 3 methyl 2 oxobutanoate forming
   2-Dehydropantoate <=> 3-methyl-2-oxobutanoate + formaldehyde  (cytosol)
   Genes: HMPREF1389_RS06990

6. 3-methyl-2-oxobutanoate hydroxymethyltransferase, EC 2.1.2.11
   3-methyl-2-oxobutanoate + H2O + 5,10-Methylenetetrahydrofolate => 2-Dehydropantoate + 5,6,7,8-Tetrahydrofolate  (cytosol)
   Genes: 1155134.3.369.peg

7. 2-dehydropantoate 2-reductase, EC 1.1.1.169
   2-Dehydropantoate + H+ + NADPH => NADP+ + (R)-Pantoate  (cytosol)
   Genes: 1155134.3.243.peg or 1155134.3.370.peg

8. pantothenate synthase, EC 6.3.2.1
   beta-alanine + ATP + (R)-Pantoate => AMP + H+ + (R)-Pantothenate + Diphosphate  (cytosol)
   Genes: 1155134.3.368.peg

9. Pantothenate Kinase, EC 2.7.1.33
   ATP + (R)-Pantothenate => D-4-Phosphopantothenate + ADP + H+  (cytosol)
   Genes: 1155134.3.2302_8.peg

10. Phosphopantothenate-Cysteine Ligase, EC 6.3.2.-, 6.3.2.5
   D-4-Phosphopantothenate + ATP + L-cysteine => N-((R)-4-Phosphopantothenoyl)-L-cysteine + AMP + H+ + Diphosphate  (cytosol)
   Genes: HMPREF1389_RS07570

11. Phosphopantothenoylcysteine Decarboxylase, EC 4.1.1.36
   N-((R)-4-Phosphopantothenoyl)-L-cysteine + H+ => CO2 + Pantetheine 4-phosphate  (cytosol)
   Genes: 1155134.3.988.peg

12. (R)-4-Phosphopantothenate:L-Cysteine Ligase Ec:6.3.2.5
   D-4-Phosphopantothenate + CTP + L-cysteine => N-((R)-4-Phosphopantothenoyl)-L-cysteine + CMP + H+ + Diphosphate  (cytosol)
   Genes: 1155134.3.988.peg

Genes: HMPREF1389_RS06990, HMPREF1389_RS01230, WP_002505056.1, HMPREF1389_RS10440, 1155134.3.1991_12.peg, 1155134.3.243.peg, 1155134.3.370.peg, 1155134.3.369.peg, 1155134.3.368.peg, 1155134.3.2302_8.peg, 1155134.3.988.peg, HMPREF1389_RS07570, 1155134.3.1052_15.peg